Aminosugar metabolism in Limosilactobacillus reuteri MM4-1A
Subsystem of Lactobacillus_reuteri_MM4_1A_ (opencobra/cobratoolbox), a genome-scale metabolic model of Limosilactobacillus reuteri MM4-1A. It holds 8 reactions and 9 genes.

- N-Acetyl-D-glucosamine 1-phosphate + H+ + UTP -> Diphosphate + UDP-N-acetyl-alpha-D-glucosamine(2-) in the cytosol. UDP-N-Acetylglucosamine Diphosphorylase (EC 2.7.7.23), encoded by 548485.3.peg.1407.
- UDP-N-acetyl-alpha-D-glucosamine(2-) <-> UDP-N-acetyl-D-mannosamine in the cytosol. UDP-N-acetylglucosamine 2-epimerase (EC 5.1.3.14), encoded by 548485.3.peg.1703 or 548485.3.peg.874.
- H2O + UDP-N-acetyl-alpha-D-glucosamine(2-) <-> N-acetyl-D-mannosamine + H+ + UDP in the cytosol. UDP-N-acetyl-D-glucosamine 2-epimerase (Hydrolysis) (EC 3.2.1.183, 5.1.3.14, 5.1.3.7), encoded by 548485.3.peg.1703 or 548485.3.peg.874.
- UDP-N-acetyl-alpha-D-glucosamine(2-) <-> UDP-N-acetyl-D-galactosamine(2-) in the cytosol. UDP-N-Acetylglucosamine 4-Epimerase (EC 5.1.3.2, 5.1.3.7), encoded by 548485.3.peg.1676.
- Phosphoenolpyruvate + UDP-N-acetyl-alpha-D-glucosamine(2-) <-> phosphate + UDP-N-acetyl-3-O-(1-carboxyvinyl)-D-glucosamine in the cytosol. UDP-N-acetylglucosamine 1-carboxyvinyltransferase (EC 2.5.1.7), encoded by 548485.3.peg.1416 or 548485.3.peg.646.
- UDP-D-galactose(2-) -> UDP-D-galacto-1,4-furanose in the cytosol. UDPgalactopyranose mutase (EC 5.4.99.9), encoded by 548485.3.peg.889.
- D-Glucosamine 6-phosphate + H2O -> D-Fructose 6-phosphate + Ammonium in the cytosol. Glucosamine-6-Phosphate Deaminase (EC 3.5.99.6), encoded by 548485.3.peg.967.
- D-Fructose 6-phosphate + L-glutamine -> D-Glucosamine 6-phosphate + L-glutamate(1-) in the cytosol. Glutamine-Fructose-6-Phosphate Transaminase (EC 2.6.1.16), encoded by 548485.3.peg.588.